One subsystem of EMBL GEMs Comamonas terrigena NBRC 13299, a genome-scale metabolic model of Comamonas terrigena NBRC 13299: 19 reactions and 25 genes.
The model file names no subsystems; reactions are grouped by the subsystem or pathway that their identifiers have in BiGG, VMH, KEGG or MetaCyc, so a group may be only a fragment of its pathway.

1. 3-deoxy-D-arabino-heptulosonate 7-phosphate synthetase, EC 2.5.1.54
   D-Erythrose 4-phosphate + H2O + Phosphoenolpyruvate → 2-Dehydro-3-deoxy-D-arabino-heptonate 7-phosphate + Phosphate  (cytosol)
   Genes: CT3_RS17855 [WP_066537738_1]

2. 3-dehydroquinate synthase, EC 4.2.3.4
   2-Dehydro-3-deoxy-D-arabino-heptonate 7-phosphate → 3-Dehydroquinate + Phosphate  (cytosol)
   Genes: aroB [WP_066540323_1]

3. 3-dehydroquinate dehydratase, irreversible, EC 4.2.1.10
   3-Dehydroquinate → 3-Dehydroshikimate + H2O  (cytosol)
   Genes: aroQ [WP_066538965_1]

4. Shikimate dehydrogenase, EC 1.1.1.282
   3-Dehydroshikimate + H+ + NADPH ⇌ NADP+ + Shikimate  (cytosol)
   Genes: aroE [WP_066537750_1]

5. Shikimate kinase, EC 2.7.1.71
   ATP + Shikimate → ADP + H+ + Shikimate 5-phosphate  (cytosol)
   Genes: CT3_RS17740 [WP_066537677_1]

6. 3-phosphoshikimate 1-carboxyvinyltransferase, EC 2.5.1.19
   Phosphoenolpyruvate + Shikimate 5-phosphate ⇌ 5-O-(1-Carboxyvinyl)-3-phosphoshikimate + Phosphate  (cytosol)
   Genes: CT3_RS09425 [WP_066534522_1] or CT3_RS09420 [WP_066534524_1]

7. Chorismate synthase, EC 4.2.3.5
   5-O-(1-Carboxyvinyl)-3-phosphoshikimate → Chorismate + Phosphate  (cytosol)
   Genes: aroC [WP_066533888_1]

8. Anthranilate synthase, EC 4.1.3.27
   Chorismate + L-Glutamine → Anthranilate + L-Glutamate + H+ + Pyruvate  (cytosol)
   Genes: CT3_RS19670 [WP_066541387_1] and trpE [WP_066541389_1]

9. Anthranilate phosphoribosyltransferase, EC 2.4.2.18
   Anthranilate + 5-Phospho-alpha-D-ribose 1-diphosphate → Diphosphate + N-(5-Phospho-D-ribosyl)anthranilate  (cytosol)
   Genes: ybiB [WP_066536335_1] or WP_066541386.1

10. Phosphoribosylanthranilate isomerase (irreversible), EC 5.3.1.24
   N-(5-Phospho-D-ribosyl)anthranilate → 1-(2-Carboxyphenylamino)-1-deoxy-D-ribulose 5-phosphate  (cytosol)
   Genes: CT3_RS17105 [WP_066537043_1]

11. Indole-3-glycerol-phosphate synthase, EC 4.1.1.48
   1-(2-Carboxyphenylamino)-1-deoxy-D-ribulose 5-phosphate + H+ → C'-(3-Indolyl)-glycerol 3-phosphate + CO2 + H2O  (cytosol)
   Genes: trpC [WP_066541384_1]

12. Tryptophan synthase (indoleglycerol phosphate), EC 4.2.1.20
   C'-(3-Indolyl)-glycerol 3-phosphate + L-Serine → Glyceraldehyde 3-phosphate + H2O + L-Tryptophan  (cytosol)
   Genes: trpA [WP_066537047_1] or (trpB [WP_066537045_1] and trpA [WP_066537047_1])

13. Tryptophan synthase (indoleglycerol phosphate), EC 4.2.1.20
   C'-(3-Indolyl)-glycerol 3-phosphate → Glyceraldehyde 3-phosphate + Indole  (cytosol)
   Genes: trpA [WP_066537047_1]

14. Tryptophan synthase (indole), EC 4.2.1.20
   Indole + L-Serine → H2O + L-Tryptophan  (cytosol)
   Genes: trpB [WP_066534343_1] or trpB [WP_066537045_1]

15. Phenylalanine transaminase, EC 2.6.1.9
   2-Oxoglutarate + L-Phenylalanine ⇌ L-Glutamate + Phenylpyruvate  (cytosol)
   Genes: CT3_RS12575 [WP_066532993_1] or CT3_RS09805 [WP_066534361_1] or CT3_RS09625 [WP_066534428_1] or CT3_RS00385 [WP_066538619_1] or CT3_RS00865 [WP_066538784_1] or CT3_RS03495 [WP_066540398_1] or hisC [WP_066540405_1] or CT3_RS11900 [WP_083520202_1]

16. Tyrosine transaminase, EC 2.6.1.1, 2.6.1.5, 2.6.1.57
   2-Oxoglutarate + L-Tyrosine ⇌ 3-(4-Hydroxyphenyl)pyruvate + L-Glutamate  (cytosol)
   Genes: CT3_RS09805 [WP_066534361_1] or CT3_RS09625 [WP_066534428_1] or CT3_RS00385 [WP_066538619_1] or CT3_RS03495 [WP_066540398_1] or hisC [WP_066540405_1] or CT3_RS11900 [WP_083520202_1]

17. Chorismate mutase, EC 5.4.99.5
   Chorismate → Prephenate  (cytosol)
   Genes: pheA [WP_066535995_1]

18. Prephenate dehydrogenase, EC 1.3.1.12
   NAD+ + Prephenate → 3-(4-Hydroxyphenyl)pyruvate + CO2 + NADH  (cytosol)
   Genes: CT3_RS09425 [WP_066534522_1]

19. Prephenate dehydratase, EC 4.2.1.91
   H+ + Prephenate → CO2 + H2O + Phenylpyruvate  (cytosol)
   Genes: pheA [WP_066535995_1]

Genes: ybiB, WP_066541386.1, CT3_RS19670, trpE, pheA, aroC, CT3_RS17855, aroB, aroQ, trpC, CT3_RS12575, CT3_RS09805, CT3_RS09625, CT3_RS00385, CT3_RS00865, CT3_RS03495, hisC, CT3_RS11900, CT3_RS09425, CT3_RS17105, CT3_RS09420, aroE, CT3_RS17740, trpA, trpB

Subsystem: Tyrosine, Tryptophan, and Phenylalanine Metabolism